blankName (saracardoso/Metabolic_Models): Transport reactions (part 14 of 20)
Organism: Homo sapiens
4034 reactions and 586 genes.

2767. Transport of Glycerophosphocholine
   sn-glycerol-3-PC [extracellular] <=> sn-glycerol-3-PC [cytosol]

2768. Transport of D-Glucuronate
   glucuronate [extracellular] <=> glucuronate [cytosol]

2769. MAR08887
   glucuronate [cytosol] + H+ [cytosol] <=> glucuronate [lysosome] + H+ [lysosome]
   Genes: SLC17A5

2770. MAR08886
   glucuronate [cytosol] => glucuronate [endoplasmic reticulum] Closed in the default model.

2771. Transport of Xanthine
   xanthine [extracellular] <=> xanthine [cytosol]

2772. MAR04647
   xanthine [cytosol] => xanthine [peroxisome] Closed in the default model.

2773. Transport of XMP
   xanthosine-5-phosphate [extracellular] => xanthosine-5-phosphate [cytosol] Closed in the default model.

2774. Transport of Xanthosine
   xanthosine [extracellular] <=> xanthosine [cytosol]

2775. Transport of 3-Phospho-D-Glycerate
   3-phospho-D-glycerate [extracellular] <=> 3-phospho-D-glycerate [cytosol]

2776. MAR04367
   3-phospho-D-glycerate [cytosol] <=> 3-phospho-D-glycerate [mitochondria]
   Evidence: PMID 4358819

2777. Transport of UDP-Glucuronate
   UDP-glucuronate [extracellular] => UDP-glucuronate [cytosol] Closed in the default model.

2778. MAR07568, EC 2.4.1.212
   UDP-glucuronate [cytosol] + UDP-N-acetylglucosamine [cytosol] => 2 H+ [cytosol] + hyaluronan biosynthesis, precursor 1 [extracellular] + 2 UDP [cytosol]
   Genes: HAS3 or HAS1 or HAS2 Closed in the default model.

2779. MAR07569, EC 2.4.1.212
   hyaluronan biosynthesis, precursor 1 [extracellular] + UDP-glucuronate [cytosol] + UDP-N-acetylglucosamine [cytosol] => 2 H+ [cytosol] + hyaluronate [extracellular] + 2 UDP [cytosol]
   Genes: HAS3 or HAS1 or HAS2 Closed in the default model.

2780. MAR07570
   hyaluronate [extracellular] => hyaluronate [lysosome]

2781. MAR04123
   UDP-glucuronate [cytosol] => UDP-glucuronate [endoplasmic reticulum]
   Evidence: PMID 16611737, 18307097 Closed in the default model.

2782. Transport of IMP
   IMP [extracellular] <=> IMP [cytosol]

2783. Transport of Glycerophosphoric Acid
   sn-glycerol-3-phosphate [extracellular] <=> sn-glycerol-3-phosphate [cytosol]

2784. MAR06389
   Pi [mitochondria] + sn-glycerol-3-phosphate [cytosol] => Pi [cytosol] + sn-glycerol-3-phosphate [mitochondria]
   Genes: SLC37A1
   Evidence: PMID 12811562

2785. MAR08891
   sn-glycerol-3-phosphate [cytosol] => sn-glycerol-3-phosphate [mitochondria] Closed in the default model.

2786. MAR05414
   sn-glycerol-3-phosphate [cytosol] <=> sn-glycerol-3-phosphate [peroxisome]
   Evidence: PMID 17045662

2787. Formation of Glycerol-3-Phosphate, EC 3.1.1.4
   Glycerol 2-Phosphate <=> sn-glycerol-3-phosphate  (cytosol)
   Evidence: PMID 182119, 3829393

2788. Transport of Nicotinate D-Ribonucleotide
   nicotinate ribonucleotide [extracellular] => nicotinate ribonucleotide [cytosol] Closed in the default model.

2789. MAR04275
   nicotinate ribonucleotide [cytosol] <=> nicotinate ribonucleotide [nucleus]

2790. Transport of Orotidylic Acid
   orotidine-5-phosphate [extracellular] => orotidine-5-phosphate [cytosol] Closed in the default model.

2791. Heme Transport by ABCg2
   ATP [cytosol] + H2O [cytosol] + heme [cytosol] => ADP [cytosol] + H+ [cytosol] + heme [extracellular] + Pi [cytosol]
   Genes: ABCG2 Closed in the default model.

2792. Transport of L-Arginosuccinic Acid
   argininosuccinate [cytosol] => argininosuccinate [extracellular]

2793. Transport of Azelaic Acid (C08261, Azelate), Extracellular
   azelaic acid [cytosol] <=> azelaic acid [extracellular]

2794. Secretion of 3-Methyl-Thio-Propionate, EC 3.1.1.3
   3-Methyl-Thio-Propionate [cytosol] => 3-Methyl-Thio-Propionate [extracellular]
   Evidence: PMID 3899101, 3085650, 1770796, 3689352 Closed in the default model.

2795. Transport of Phenyl Lactate, EC 3.1.1.4
   H+ [cytosol] + Phenyllactate [cytosol] => H+ [extracellular] + Phenyllactate [extracellular] Closed in the default model.

2796. Transport of 21-Hydroxypregnenolone, Active Transport, EC 3.1.1.4
   21-hydroxypregnenolone [cytosol] + ATP [cytosol] + H2O [cytosol] => ADP [cytosol] + H+ [cytosol] + Pi [cytosol] + 21-hydroxypregnenolone [extracellular] Closed in the default model.

2797. Transport of 21-Hydroxypregnenolone, Diffusion, EC 3.1.1.4
   21-hydroxypregnenolone [cytosol] => 21-hydroxypregnenolone [extracellular] Closed in the default model.

2798. Transport of 3- (4-Hydroxyphenyl)Lactate, EC 3.1.1.4
   4-hydroxyphenyllactate [cytosol] + H+ [cytosol] <=> H+ [extracellular] + 4-hydroxyphenyllactate [extracellular]

2799. Transport of 3- (3-Hydroxy-Phenyl)Propionate Hydroxy Derivative Glucuronide into Urine, EC 3.1.1.4
   3-(3-Hydroxy-Phenyl)Propionate Hydroxy Derivative Glucuronide [cytosol] <=> 3-(3-Hydroxy-Phenyl)Propionate Hydroxy Derivative Glucuronide [extracellular]
   Evidence: PMID 11375750

2800. Transpot of 3-Hydroxypropionate, EC 3.1.1.4
   hydracrylate [cytosol] <=> hydracrylate [extracellular]

2801. Transport of 3-Methoxytyramine, Diffusion, EC 3.1.1.4
   3-methoxytyramine [cytosol] => 3-methoxytyramine [extracellular] Closed in the default model.

2802. Transport of 3-Ureidoisobutyrate, Diffusion, EC 3.1.1.4
   3-ureidoisobutyrate [cytosol] => 3-ureidoisobutyrate [extracellular] Closed in the default model.

2803. Diffusion of 4-Acetamidobutanoate, EC 3.1.1.4
   4-acetamidobutanoate [extracellular] <=> 4-acetamidobutanoate [cytosol]

2804. Transport of 4- (Trimethylammonio)Butanoate, Sodium Symport, EC 3.1.1.4
   gamma-butyrobetaine [cytosol] + Na+ [cytosol] => Na+ [extracellular] + gamma-butyrobetaine [extracellular] Closed in the default model.

2805. Transport of 4- (Trimethylammonio)Butanoate, Proton Symport, EC 3.1.1.4
   gamma-butyrobetaine [cytosol] + H+ [cytosol] <=> H+ [extracellular] + gamma-butyrobetaine [extracellular]

2806. Transport of 5, 6-Dihydrouracil, Sodium Symport, EC 3.1.1.4
   5,6-Dihydrouracil [cytosol] + Na+ [cytosol] <=> Na+ [extracellular] + 5,6-Dihydrouracil [extracellular]

2807. Transport of 5, 6-Dihydrouracil, Diffusion, EC 3.1.1.4
   5,6-Dihydrouracil [cytosol] => 5,6-Dihydrouracil [extracellular] Closed in the default model.

2808. Transport of 5(S)-HPETE, Active Transport, EC 3.1.1.4
   5(S)-HPETE [cytosol] + ATP [cytosol] + H2O [cytosol] => ADP [cytosol] + H+ [cytosol] + Pi [cytosol] + 5(S)-HPETE [extracellular]
   Evidence: PMID 9831619, 5555776, 23104810 Closed in the default model.

2809. Transport of 5(S)-HPETE, Diffusion, EC 3.1.1.4
   5(S)-HPETE [cytosol] => 5(S)-HPETE [extracellular] Closed in the default model.

2810. D-Arabitol Transport via Diffusion, EC 3.1.1.4
   D-Arabitol [extracellular] => D-Arabitol [cytosol] Closed in the default model.

2811. D-Arabitol Transport in via Proton Symporter, EC 3.1.1.4
   H+ [extracellular] + D-Arabitol [extracellular] <=> H+ [cytosol] + D-Arabitol [cytosol]

2812. Transport of N-Acetyl-L-Glutamate, Diffusion, EC 3.1.1.4
   N-acetyl-L-glutamate [cytosol] => N-acetyl-L-glutamate [extracellular] Closed in the default model.

2813. Intra-Cellular Transport of Acetyl-Glycine, EC 3.1.1.4
   Acetyl-Glycine [mitochondria] <=> Acetyl-Glycine [cytosol]
   Evidence: PMID 24816252

2814. Extracellular Transport of Acetyl-Glycine, EC 3.1.1.4
   Acetyl-Glycine [cytosol] <=> Acetyl-Glycine [extracellular]
   Evidence: PMID 24816252

2815. Intracellular Transport of Acetyl-Lysine, EC 3.1.1.4
   Acetyl-L-Lysine [mitochondria] => Acetyl-L-Lysine [cytosol] Closed in the default model.

2816. Transport of Acetyl-Lysine, Extracellular, EC 3.1.1.4
   Acetyl-L-Lysine [cytosol] => Acetyl-L-Lysine [extracellular] Closed in the default model.

2817. Diffusion of N(2)-Acetyl-L-Ornithine, EC 3.1.1.4
   N-acetylornithine [cytosol] <=> N-acetylornithine [extracellular]

2818. Intra-Cellular Transport of Acetyl-Threonine, EC 3.1.1.4
   Acetyl-Threonine [mitochondria] => Acetyl-Threonine [cytosol]
   Evidence: PMID 24816252 Closed in the default model.

2819. Extracellular Transport of Acetyl-Threonine, EC 3.1.1.4
   Acetyl-Threonine [cytosol] => Acetyl-Threonine [extracellular]
   Evidence: PMID 24816252 Closed in the default model.

2820. Transport of Adipic Acid, Diffusion, EC 3.1.1.4
   Adipic Acid [cytosol] <=> Adipic Acid [extracellular]
   Evidence: PMID 20086080, 16829065, 19801636, 10446294

2821. Secretion of 2-Hydroxyadipic Acid, EC 3.1.1.4
   2-Hydroxyadipic Acid [cytosol] => 2-Hydroxyadipic Acid [extracellular] Closed in the default model.

2822. Transport of Allantoin, EC 3.1.1.4
   allantoin [cytosol] <=> allantoin [extracellular]

2823. Transport of S-Adenosyl-L-Methionine, Paracellular Transport, EC 3.1.1.4
   SAM [cytosol] <=> SAM [extracellular]
   Evidence: PMID 15901349

2824. Secretion of 19-Hydroxyandrost-4-Ene-3, 17-Dione, EC 3.1.2.2
   19-Hydroxyandrost-4-Ene-3,17-Dione [cytosol] <=> 19-Hydroxyandrost-4-Ene-3,17-Dione [extracellular]

2825. Transport of Biliverdin, EC 3.1.2.2
   biliverdin [cytosol] + Na+ [cytosol] => Na+ [extracellular] + biliverdin [extracellular] Closed in the default model.

2826. (S)-2-Aminobutanoate, EC 3.1.2.2
   (S)-2-aminobutanoate [cytosol] <=> (S)-2-aminobutanoate [extracellular]

2827. Transport of N-Acetylmethionine, Extracellular, EC 3.1.4.2
   Na+ [cytosol] + N-acetylmethionine [cytosol] <=> Na+ [extracellular] + N-acetylmethionine [extracellular]
   Genes: SLC13A3
   Evidence: PMID 15337171, 21554324

2828. Transport of N-Acetylmethionine, Intracellular, EC 3.5.1.17
   N-acetylmethionine [cytosol] => N-acetylmethionine [mitochondria]
   Evidence: PMID 15337171, 21554324 Closed in the default model.

2829. Transport of Lithocholate, Intracellular
   lithocholate [endoplasmic reticulum] => lithocholate [cytosol] Closed in the default model.

2830. Transport of Lithocholate, Intracellular
   lithocholate [peroxisome] => lithocholate [cytosol] Closed in the default model.

2831. Transport of Deoxycholate
   3alpha,12alpha-dihydroxy-5beta-cholanate [cytosol] + ATP [cytosol] + H2O [cytosol] => ADP [cytosol] + H+ [cytosol] + Pi [cytosol] + 3alpha,12alpha-dihydroxy-5beta-cholanate [extracellular]
   Genes: ABCB11 or ABCC3 or ABCC11 Closed in the default model.

2832. Transport of 13(S)-HPODE, Active
   13(S)-HPODE [cytosol] + ATP [cytosol] + H2O [cytosol] => ADP [cytosol] + H+ [cytosol] + Pi [cytosol] + 13(S)-HPODE [extracellular]
   Evidence: PMID 9831619, 5555776, 23104810 Closed in the default model.

2833. Transport of 13(S)-HPODE, Diffusion
   13(S)-HPODE [cytosol] <=> 13(S)-HPODE [extracellular]

2834. Transport of 5(S)-HETE, Active Transport
   5(S)-HETE [cytosol] + ATP [cytosol] + H2O [cytosol] => ADP [cytosol] + H+ [cytosol] + Pi [cytosol] + 5(S)-HETE [extracellular]
   Evidence: PMID 9831619, 5555776, 23104810 Closed in the default model.

2835. Transport of 5(S)-HETE, Diffusion
   5(S)-HETE [cytosol] <=> 5(S)-HETE [extracellular]

2836. Transport of Taurodeoxycholate
   ATP [cytosol] + H2O [cytosol] + taurodeoxycholate [cytosol] => ADP [cytosol] + H+ [cytosol] + Pi [cytosol] + taurodeoxycholate [extracellular]
   Genes: ABCB11 or ABCC3 or ABCC11 Closed in the default model.

2837. Transport of Prostaglandin A2, Intracellular
   prostaglandin A2 [mitochondria] => prostaglandin A2 [cytosol] Closed in the default model.

2838. Transport of Prostaglandin J2, Diffusion
   prostaglandin J2 [cytosol] => prostaglandin J2 [extracellular] Closed in the default model.

2839. Transport of Lipoxin A4, Proton Symport
   H+ [cytosol] + lipoxin A4 [cytosol] <=> H+ [extracellular] + lipoxin A4 [extracellular]
   Evidence: PMID 7810593

2840. Transport of Lipoxin B4, Proton Symport
   H+ [cytosol] + lipoxin B4 [cytosol] => H+ [extracellular] + lipoxin B4 [extracellular]
   Evidence: PMID 7810593 Closed in the default model.

2841. Transport of Anandamide, Diffusion
   anandamide [cytosol] <=> anandamide [extracellular]
   Evidence: PMID 15979096, 15930521

2842. Transport of 5, 6-EET, Active Transport
   5,6-EET [cytosol] + ATP [cytosol] + H2O [cytosol] => ADP [cytosol] + H+ [cytosol] + Pi [cytosol] + 5,6-EET [extracellular]
   Evidence: PMID 9831619, 5555776, 23104810 Closed in the default model.

2843. Transport of 5, 6-EET, Diffusion
   5,6-EET [cytosol] <=> 5,6-EET [extracellular]

2844. Transport of 8, 9-EET, Diffusion
   8,9-EET [cytosol] <=> 8,9-EET [extracellular]

2845. Transport of 8, 9-EET, Active Transport
   8,9-EET [cytosol] + ATP [cytosol] + H2O [cytosol] => ADP [cytosol] + H+ [cytosol] + Pi [cytosol] + 8,9-EET [extracellular]
   Evidence: PMID 9831619, 5555776, 23104810 Closed in the default model.

2846. Transport of 9 (10)-Epome, Active Transport
   9(10)-EpOME [cytosol] + ATP [cytosol] + H2O [cytosol] => ADP [cytosol] + H+ [cytosol] + Pi [cytosol] + 9(10)-EpOME [extracellular]
   Evidence: PMID 9831619, 5555776, 23104810 Closed in the default model.

2847. Transport of 9 (10)-Epome, Diffusion
   9(10)-EpOME [cytosol] <=> 9(10)-EpOME [extracellular]

2848. Transport of 12 (13)-Epome, FATP
   12(13)-EpOME [cytosol] + ATP [cytosol] + H2O [cytosol] => ADP [cytosol] + H+ [cytosol] + Pi [cytosol] + 12(13)-EpOME [extracellular]
   Evidence: PMID 9831619, 5555776, 23104810 Closed in the default model.

2849. Transport of 12 (13)-Epome, Diffusion
   12(13)-EpOME [cytosol] <=> 12(13)-EpOME [extracellular]

2850. Transport of 6-Oxo-Prostaglandin F1Alpha, Intracellular
   6-oxo-prostaglandin F1alpha [endoplasmic reticulum] <=> 6-oxo-prostaglandin F1alpha [cytosol]

2851. Transport of 5Beta-Cholestane-3Alpha, 7Alpha, 12Alpha, 24S, 25-Pentol, Active Transport
   ATP [cytosol] + H2O [cytosol] + 5beta-cholestane-3alpha,7alpha,12alpha,24s,25-pentol [cytosol] => ADP [cytosol] + H+ [cytosol] + Pi [cytosol] + 5beta-cholestane-3alpha,7alpha,12alpha,24s,25-pentol [extracellular]
   Genes: ABCB11 or ABCC3 or ABCC11 Closed in the default model.

2852. Active Transport of 8-Dehydrocholesterol
   ATP [cytosol] + H2O [cytosol] + 8-Dehydrocholesterol [cytosol] => ADP [cytosol] + H+ [cytosol] + Pi [cytosol] + 8-Dehydrocholesterol [extracellular] Closed in the default model.

2853. Transport of 8-Dehydrocholesterol, Diffusion
   8-Dehydrocholesterol [cytosol] => 8-Dehydrocholesterol [extracellular] Closed in the default model.

2854. Transport of Acetyl-Alanine
   N-acetyl-L-alanine [cytosol] <=> N-acetyl-L-alanine [extracellular]

2855. Transport of N-Acetyl-L-Asparagine
   N-acetyl-L-asparagine [cytosol] => N-acetyl-L-asparagine [extracellular] Closed in the default model.

2856. Transport for Beta-Hydroxy-Beta-Methylbutyrate
   beta-hydroxy-beta-methylbutyrate [cytosol] <=> beta-hydroxy-beta-methylbutyrate [extracellular]

2857. Transport of 6-Trans-Leukotriene B4, Active Transport
   6-trans-LTB4 [cytosol] + ATP [cytosol] + H2O [cytosol] => ADP [cytosol] + H+ [cytosol] + Pi [cytosol] + 6-trans-LTB4 [extracellular]
   Evidence: PMID 7966417

2858. Transport of Cis, Cis-11, 14-Eicosadienoyl Coenzyme A, Active Transport
   ATP [cytosol] + H2O [cytosol] + Cis,Cis-11,14-Eicosadienoic Acid [cytosol] => ADP [cytosol] + H+ [cytosol] + Pi [cytosol] + Cis,Cis-11,14-Eicosadienoic Acid [extracellular]
   Evidence: PMID 24653705, 9831619, 5555776, 23104810 Closed in the default model.

2859. Transport of Cis, Cis-11, 14-Eicosadienoyl Coenzyme A, Diffusion
   Cis,Cis-11,14-Eicosadienoic Acid [cytosol] <=> Cis,Cis-11,14-Eicosadienoic Acid [extracellular]

2860. Transport of Androsterone Sulfate
   androsterone sulfate [cytosol] <=> androsterone sulfate [extracellular]
   Evidence: PMID 20649839, 16317684

2861. Transport of 5, 12, 20-Trihete, Active Transport
   5,12,20-TriHETE [cytosol] + ATP [cytosol] + H2O [cytosol] => ADP [cytosol] + H+ [cytosol] + Pi [cytosol] + 5,12,20-TriHETE [extracellular]
   Evidence: PMID 7966417 Closed in the default model.

2862. Transport of Leukotriene B5, Active Transport
   ATP [cytosol] + H2O [cytosol] + leukotriene B5 [cytosol] => ADP [cytosol] + H+ [cytosol] + Pi [cytosol] + leukotriene B5 [extracellular]
   Evidence: PMID 7966417

2863. Intracellular Transport of Cortisone
   cortisone [endoplasmic reticulum] => cortisone [cytosol]
   Evidence: PMID 20649839, 16317684 Closed in the default model.

2864. Extracellular Transport of Cortisone
   cortisone [cytosol] <=> cortisone [extracellular]
   Evidence: PMID 20649839, 16317684

2865. Transport of Dodecanedioic Acid by FATP
   ATP [cytosol] + H2O [cytosol] + Dodecanedioic Acid [cytosol] => ADP [cytosol] + H+ [cytosol] + Pi [cytosol] + Dodecanedioic Acid [extracellular]
   Evidence: PMID 24653705, 9831619, 5555776, 23104810 Closed in the default model.

2866. Transport of Dodecanedioic Acid by Diffusion
   Dodecanedioic Acid [cytosol] <=> Dodecanedioic Acid [extracellular]

2867. Transport of N-Formimidoyl-L-Glutamate
   N-formimino-L-glutamate [cytosol] => N-formimino-L-glutamate [extracellular] Closed in the default model.

2868. Transport of Galactitol
   galactitol [cytosol] <=> galactitol [extracellular]

2869. Transport of Glycerol-2-Phosphate
   2 H+ [cytosol] + Glycerol 2-Phosphate [cytosol] => 2 H+ [extracellular] + Glycerol 2-Phosphate [extracellular] Closed in the default model.

2870. Transport of Methylmalonate, Antiport with Phsophate
   methylmalonate [cytosol] + Pi [extracellular] => Pi [cytosol] + methylmalonate [extracellular]
   Evidence: PMID 18213522 Closed in the default model.

2871. Transport of Hexadecanediocacid by FATP
   ATP [cytosol] + H2O [cytosol] + Hexadecanediocacid [cytosol] => ADP [cytosol] + H+ [cytosol] + Pi [cytosol] + Hexadecanediocacid [extracellular]
   Evidence: PMID 24653705, 9831619, 5555776, 23104810 Closed in the default model.

2872. Transport of Hexadecanediocacid by Diffusion
   Hexadecanediocacid [cytosol] <=> Hexadecanediocacid [extracellular]
   Evidence: PMID 10331655, 11478366

2873. Transport of Homogentisate
   homogentisate [cytosol] <=> homogentisate [extracellular]

2874. Transport of Homocitrulline
   Homocitrulline [cytosol] <=> Homocitrulline [extracellular]

2875. 3- (3-Hydroxyphenyl)Propionate Transport via Proton Symport, Reversible into Caco 2 Cells
   H+ [extracellular] + 3-(3-Hydroxy-Phenyl)Propionate [extracellular] <=> H+ [cytosol] + 3-(3-Hydroxy-Phenyl)Propionate [cytosol]
   Evidence: PMID 15479001, 12663291, 12739169

2876. Transport of Hexanoate, Peroxisome
   hexanoyl-CoA [peroxisome] => hexanoyl-CoA [cytosol] Closed in the default model.

2877. MAR00169
   hexanoyl-CoA [cytosol] <=> hexanoyl-CoA [mitochondria]
   Genes: DBI

2878. Transport of Hexanoate, Cytosol
   hexanoyl-CoA [cytosol] => hexanoyl-CoA [extracellular] Closed in the default model.

2879. Transport of W-Carboxy Leukotriene B4, Active Transport
   20-COOH-LTB4 [cytosol] + ATP [cytosol] + H2O [cytosol] => ADP [cytosol] + H+ [cytosol] + Pi [cytosol] + 20-COOH-LTB4 [extracellular]
   Evidence: PMID 7966417 Closed in the default model.

2880. Transport of W-Hydroxyl Leukotriene B4, Intracellular Transport
   20-OH-LTB4 [endoplasmic reticulum] + ATP [endoplasmic reticulum] + H2O [endoplasmic reticulum] => 20-OH-LTB4 [cytosol] + ADP [endoplasmic reticulum] + H+ [endoplasmic reticulum] + Pi [endoplasmic reticulum]
   Evidence: PMID 7966417 Closed in the default model.

2881. Transport of W-Hydroxyl Leukotriene B4, Active Transport
   20-OH-LTB4 [cytosol] + ATP [cytosol] + H2O [cytosol] => ADP [cytosol] + H+ [cytosol] + Pi [cytosol] + 20-OH-LTB4 [extracellular]
   Evidence: PMID 7966417 Closed in the default model.

2882. Transport of L-Pipecolic Acid by Sodium Symport, Extracellular
   Na+ [cytosol] + L-pipecolate [cytosol] <=> Na+ [extracellular] + L-pipecolate [extracellular]
   Evidence: PMID 7464982

2883. Transport of L-Pipecolic Acid by Sodium Symport, Intracellular
   Na+ [cytosol] + L-pipecolate [cytosol] <=> L-pipecolate [peroxisome] + Na+ [peroxisome]
   Evidence: PMID 7464982

2884. Transport of Lathosterol, Energy Dependant
   ATP [cytosol] + H2O [cytosol] + lathosterol [cytosol] => ADP [cytosol] + H+ [cytosol] + Pi [cytosol] + lathosterol [extracellular] Closed in the default model.

2885. Transport of Lathosterol, Diffusion
   lathosterol [cytosol] <=> lathosterol [extracellular]

2886. Transport of (R)-Mevalonate
   (R)-mevalonate [cytosol] <=> (R)-mevalonate [extracellular]
   Evidence: PMID 3643925

2887. Transport of N- (Omega)-Hydroxyarginine, Diffusion
   N-(omega)-hydroxyarginine [cytosol] => N-(omega)-hydroxyarginine [extracellular] Closed in the default model.

2888. Transport of Phenylacetate by Diffusion
   phenylacetate [cytosol] <=> phenylacetate [extracellular]

2889. Transport of Erythro-5-Hydroxy-L-Lysinium, Diffusion
   L-hydroxylysine [cytosol] <=> L-hydroxylysine [extracellular]

2890. Transport of O-Phospho-L-Serine, Diffusion
   3-phosphoserine [cytosol] <=> 3-phosphoserine [extracellular]

2891. Transport of L-Saccharopinate, Intracellular
   saccharopine [cytosol] => saccharopine [mitochondria] Closed in the default model.

2892. Transport of L-Saccharopinate, Extracellular
   saccharopine [cytosol] => saccharopine [extracellular] Closed in the default model.

2893. Transport of Sebacic Acid by Diffusion
   Sebacicacid [cytosol] <=> Sebacicacid [extracellular]
   Evidence: PMID 20086080, 16829065, 19801636, 10446294

2894. Transport of Suberic Acid by Diffusion
   Suberic Acid [cytosol] <=> Suberic Acid [extracellular]
   Evidence: PMID 20086080, 16829065, 19801636, 10446294

2895. Transport of Cis-5, 8-Tetradecadienoic Acid, Active Transport
   ATP [cytosol] + H2O [cytosol] + Cia-5,8, Tetradecadienoic Acid [cytosol] => ADP [cytosol] + H+ [cytosol] + Pi [cytosol] + Cia-5,8, Tetradecadienoic Acid [extracellular]
   Evidence: PMID 24653705, 9831619, 5555776, 23104810 Closed in the default model.

2896. Transport of Cis-5, 8-Tetradecadienoic Acid, Diffusion
   Cia-5,8, Tetradecadienoic Acid [cytosol] <=> Cia-5,8, Tetradecadienoic Acid [extracellular]

2897. Transport of L-Threonate by Active Transport
   ATP [cytosol] + H2O [cytosol] + threonate [cytosol] => ADP [cytosol] + H+ [cytosol] + Pi [cytosol] + threonate [extracellular]
   Evidence: PMID 10420182 Closed in the default model.

2898. Transport of Urocanate
   urocanate [cytosol] <=> urocanate [extracellular]

2899. Transport of W-Hydroxyl Arachidonic Acid, Intracellular
   10-HETE [endoplasmic reticulum] + ATP [endoplasmic reticulum] + H2O [endoplasmic reticulum] => 10-HETE [cytosol] + ADP [endoplasmic reticulum] + H+ [endoplasmic reticulum] + Pi [endoplasmic reticulum]
   Evidence: PMID 24653705, 9831619, 5555776, 23104810 Closed in the default model.

2900. Transport of Acetyl Isoleucine, Intracellular
   Acetyl Isoleucine (Chemspider Id: 9964364) [mitochondria] => Acetyl Isoleucine (Chemspider Id: 9964364) [cytosol] Closed in the default model.

2901. Transport of Acetyl Isoleucine, Extracellular
   Acetyl Isoleucine (Chemspider Id: 9964364) [cytosol] => Acetyl Isoleucine (Chemspider Id: 9964364) [extracellular] Closed in the default model.

2902. Transport of Acetyl Leucine, Intracellular
   N-Acetylleucine [mitochondria] => N-Acetylleucine [cytosol] Closed in the default model.

2903. Transport of Acetyl Leucine, Extracellular
   N-Acetylleucine [cytosol] => N-Acetylleucine [extracellular] Closed in the default model.

2904. Transport of Acetyl Homoserine, Intracellular
   Acetylhomoserine [mitochondria] => Acetylhomoserine [cytosol] Closed in the default model.

2905. Transport of Acetyl Homoserine, Extracellular
   Acetylhomoserine [cytosol] => Acetylhomoserine [extracellular] Closed in the default model.

2906. Transport of Phenylacetylglycine, Extracellular
   Phenylacetylglycine_phacgly [cytosol] => Phenylacetylglycine_phacgly [extracellular] Closed in the default model.

2907. Transport of Estriol
   ATP [cytosol] + estriol [cytosol] + H2O [cytosol] => ADP [cytosol] + estriol [extracellular] + H+ [cytosol] + Pi [cytosol]
   Evidence: PMID 19489700 Closed in the default model.

2908. P-Cresol Uptake into the Liver
   P-Cresol [extracellular] => P-Cresol [cytosol]
   Evidence: PMID 21343587

2909. Transport of Trehalose, Reversible
   trehalose [extracellular] => trehalose [cytosol]
   Evidence: PMID 12065209 Closed in the default model.

2910. Transport of 16Alpha-Hydroxyestrone
   16alpha-hydroxyestrone [cytosol] <=> 16alpha-hydroxyestrone [extracellular]
   Evidence: PMID 24870542

2911. Transport of Maltotetraose, Reversible
   maltotetraose [extracellular] <=> maltotetraose [cytosol]
   Evidence: PMID 24870542

2912. Transport of 6,7-Dihydrobiopterin
   dihydrobiopterin [cytosol] <=> dihydrobiopterin [extracellular]
   Evidence: PMID 24870542

2913. Transport of AlaArgCys, Extracellular
   H+ [extracellular] + Alanyl-Arginyl-Cysteine [extracellular] => H+ [cytosol] + Alanyl-Arginyl-Cysteine [cytosol]
   Genes: SLC15A1 or SLC15A2 Closed in the default model.

2914. Transport of AlaArgGly, Extracellular
   H+ [extracellular] + Alanyl-Arginyl-Glycine [extracellular] => H+ [cytosol] + Alanyl-Arginyl-Glycine [cytosol]
   Genes: SLC15A1 or SLC15A2 Closed in the default model.

2915. Transport of AlaAsnLeu, Extracellular
   H+ [extracellular] + Alanyl-Asparaginyl-Leucine [extracellular] => H+ [cytosol] + Alanyl-Asparaginyl-Leucine [cytosol]
   Genes: SLC15A1 or SLC15A2 Closed in the default model.

2916. Transport of AlaGlyLys, Extracellular
   H+ [extracellular] + Alanyl-Glycyl-Lysine [extracellular] => H+ [cytosol] + Alanyl-Glycyl-Lysine [cytosol]
   Genes: SLC15A1 or SLC15A2 Closed in the default model.

2917. Transport of AlaHisAla, Extracellular
   H+ [extracellular] + Alanyl-Histidyl-Alanine [extracellular] => H+ [cytosol] + Alanyl-Histidyl-Alanine [cytosol]
   Genes: SLC15A1 or SLC15A2 Closed in the default model.

2918. Transport of AlaLysThr, Extracellular
   H+ [extracellular] + Alanyl-Lysine-Threonine [extracellular] => H+ [cytosol] + Alanyl-Lysine-Threonine [cytosol]
   Genes: SLC15A1 or SLC15A2 Closed in the default model.

2919. Transport of ArgAlaAla, Extracellular
   H+ [extracellular] + Arginyl-Alanyl-Alanine [extracellular] => H+ [cytosol] + Arginyl-Alanyl-Alanine [cytosol]
   Genes: SLC15A1 or SLC15A2 Closed in the default model.

2920. Transport of ArgAlaPhe, Extracellular
   H+ [extracellular] + Arginyl-Alanine-Phenylalanine [extracellular] => H+ [cytosol] + Arginyl-Alanine-Phenylalanine [cytosol]
   Genes: SLC15A1 or SLC15A2 Closed in the default model.

2921. Transport of ArgAlaThr, Extracellular
   H+ [extracellular] + Arginyl-Alanyl-Threonine [extracellular] => H+ [cytosol] + Arginyl-Alanyl-Threonine [cytosol]
   Genes: SLC15A1 or SLC15A2 Closed in the default model.

2922. Transport of ArgArg, Extracellular
   H+ [extracellular] + Arginyl-Arginine [extracellular] => H+ [cytosol] + Arginyl-Arginine [cytosol]
   Genes: SLC15A1 or SLC15A2 Closed in the default model.

2923. Transport of ArgArgLys, Extracellular
   H+ [extracellular] + Arginyl-Arginyl-Lysine [extracellular] => H+ [cytosol] + Arginyl-Arginyl-Lysine [cytosol]
   Genes: SLC15A1 or SLC15A2 Closed in the default model.

2924. Transport of ArgArgMet, Extracellular
   H+ [extracellular] + Arginyl-Arginyl-Metheonine [extracellular] => H+ [cytosol] + Arginyl-Arginyl-Metheonine [cytosol]
   Genes: SLC15A1 or SLC15A2 Closed in the default model.

2925. Transport of ArgCysGly, Extracellular
   H+ [extracellular] + Arginyl-Cystinyl-Glycine [extracellular] => H+ [cytosol] + Arginyl-Cystinyl-Glycine [cytosol]
   Genes: SLC15A1 or SLC15A2 Closed in the default model.

2926. Transport of ArgCysSer, Extracellular
   H+ [extracellular] + Arginyl-Cystinyl-Serine [extracellular] => H+ [cytosol] + Arginyl-Cystinyl-Serine [cytosol]
   Genes: SLC15A1 or SLC15A2 Closed in the default model.

2927. Transport of ArgGluGlu, Extracellular
   H+ [extracellular] + Arginyl-Glutamyl-Glutamate [extracellular] => H+ [cytosol] + Arginyl-Glutamyl-Glutamate [cytosol]
   Genes: SLC15A1 or SLC15A2 Closed in the default model.

2928. Transport of ArgGluPro, Extracellular
   H+ [extracellular] + Arginyl-Glutamyl-Proline [extracellular] => H+ [cytosol] + Arginyl-Glutamyl-Proline [cytosol]
   Genes: SLC15A1 or SLC15A2 Closed in the default model.

2929. Transport of ArgGlyGly, Extracellular
   H+ [extracellular] + Arginyl-Glycyl-Glycine [extracellular] => H+ [cytosol] + Arginyl-Glycyl-Glycine [cytosol]
   Genes: SLC15A1 or SLC15A2 Closed in the default model.

2930. Transport of ArgHisThr, Extracellular
   H+ [extracellular] + Arginyl-Histidyl-Threonine [extracellular] => H+ [cytosol] + Arginyl-Histidyl-Threonine [cytosol]
   Genes: SLC15A1 or SLC15A2 Closed in the default model.

2931. Transport of ArgLeuPhe, Extracellular
   H+ [extracellular] + Arginyl-Leucyl-Phenylalanine [extracellular] => H+ [cytosol] + Arginyl-Leucyl-Phenylalanine [cytosol]
   Genes: SLC15A1 or SLC15A2 Closed in the default model.

2932. Transport of ArgLysAsp, Extracellular
   H+ [extracellular] + Arginyl-Lysyl-Aspartate [extracellular] => H+ [cytosol] + Arginyl-Lysyl-Aspartate [cytosol]
   Genes: SLC15A1 or SLC15A2 Closed in the default model.

2933. Transport of ArgPheArg, Extracellular
   H+ [extracellular] + Arginyl-Phenylalanine-Arginine [extracellular] => H+ [cytosol] + Arginyl-Phenylalanine-Arginine [cytosol]
   Genes: SLC15A1 or SLC15A2 Closed in the default model.

2934. Transport of ArgProMet, Extracellular
   H+ [extracellular] + Arginyl-Prolyl-Methionine [extracellular] => H+ [cytosol] + Arginyl-Prolyl-Methionine [cytosol]
   Genes: SLC15A1 or SLC15A2 Closed in the default model.

2935. Transport of ArgProThr, Extracellular
   H+ [extracellular] + Arginyl-Prolyl-Threonine [extracellular] => H+ [cytosol] + Arginyl-Prolyl-Threonine [cytosol]
   Genes: SLC15A1 or SLC15A2 Closed in the default model.

2936. Transport of ArgSerSer, Extracellular
   H+ [extracellular] + Arginyl-Seryl-Serine [extracellular] => H+ [cytosol] + Arginyl-Seryl-Serine [cytosol]
   Genes: SLC15A1 or SLC15A2 Closed in the default model.

2937. Transport of ArgtyrVal, Extracellular
   H+ [extracellular] + Argtyrval [extracellular] => H+ [cytosol] + Argtyrval [cytosol]
   Genes: SLC15A1 or SLC15A2 Closed in the default model.

2938. Transport of ArgValCys, Extracellular
   H+ [extracellular] + Arginyl-Valyl-Cysteine [extracellular] => H+ [cytosol] + Arginyl-Valyl-Cysteine [cytosol]
   Genes: SLC15A1 or SLC15A2 Closed in the default model.

2939. Transport of ArgValTrp, Extracellular
   H+ [extracellular] + Arginyl-Valyl-Tryptophan [extracellular] => H+ [cytosol] + Arginyl-Valyl-Tryptophan [cytosol]
   Genes: SLC15A1 or SLC15A2 Closed in the default model.

2940. Transport of AsnAsnArg, Extracellular
   H+ [extracellular] + Asparaginyl-Asparaginyl-Arginine [extracellular] => H+ [cytosol] + Asparaginyl-Asparaginyl-Arginine [cytosol]
   Genes: SLC15A1 or SLC15A2 Closed in the default model.

2941. Transport of AsnCysCys, Extracellular
   H+ [extracellular] + Asparaginyl-Cysteinyl-Cysteine [extracellular] => H+ [cytosol] + Asparaginyl-Cysteinyl-Cysteine [cytosol]
   Genes: SLC15A1 or SLC15A2 Closed in the default model.

2942. Transport of AsnMetPro, Extracellular
   H+ [extracellular] + Asparaginyl-Methionyl-Proline [extracellular] => H+ [cytosol] + Asparaginyl-Methionyl-Proline [cytosol]
   Genes: SLC15A1 or SLC15A2 Closed in the default model.

2943. Transport of AsnPheAsp, Extracellular
   H+ [extracellular] + Asparaginyl-Phenylalanyl-Aspartate [extracellular] => H+ [cytosol] + Asparaginyl-Phenylalanyl-Aspartate [cytosol]
   Genes: SLC15A1 or SLC15A2 Closed in the default model.

2944. Transport of AsnPheCys, Extracellular
   H+ [extracellular] + Asparaginyl-Phenylalanyl-Cysteine [extracellular] => H+ [cytosol] + Asparaginyl-Phenylalanyl-Cysteine [cytosol]
   Genes: SLC15A1 or SLC15A2 Closed in the default model.

2945. Transport of AsntyrGly, Extracellular
   H+ [extracellular] + Asparaginyl-Tyrosyl-Glycine [extracellular] => H+ [cytosol] + Asparaginyl-Tyrosyl-Glycine [cytosol]
   Genes: SLC15A1 or SLC15A2 Closed in the default model.

2946. Transport of AsntyrPhe, Extracellular
   H+ [extracellular] + Asparaginyl-Tyrosyl-Phenylalanine [extracellular] => H+ [cytosol] + Asparaginyl-Tyrosyl-Phenylalanine [cytosol]
   Genes: SLC15A1 or SLC15A2 Closed in the default model.

2947. Transport of AsntyrThr, Extracellular
   H+ [extracellular] + Asparaginyl-Tyrosyl-Threonine [extracellular] => H+ [cytosol] + Asparaginyl-Tyrosyl-Threonine [cytosol]
   Genes: SLC15A1 or SLC15A2 Closed in the default model.

2948. Transport of AspAlaArg, Extracellular
   H+ [extracellular] + Asparaginyl-Alanyl-Arginine [extracellular] => H+ [cytosol] + Asparaginyl-Alanyl-Arginine [cytosol]
   Genes: SLC15A1 or SLC15A2 Closed in the default model.

2949. Transport of AspAsnGlu, Extracellular
   H+ [extracellular] + Aspartyl-Asparaginyl-Glutamate [extracellular] => H+ [cytosol] + Aspartyl-Asparaginyl-Glutamate [cytosol]
   Genes: SLC15A1 or SLC15A2 Closed in the default model.

2950. Transport of AspGlu, Extracellular
   H+ [extracellular] + Aspartyl-Glutamate [extracellular] => H+ [cytosol] + Aspartyl-Glutamate [cytosol]
   Genes: SLC15A1 or SLC15A2 Closed in the default model.

2951. Transport of AspGluPro, Extracellular
   H+ [extracellular] + Aspartyl-Glutamyl-Proline [extracellular] => H+ [cytosol] + Aspartyl-Glutamyl-Proline [cytosol]
   Genes: SLC15A1 or SLC15A2 Closed in the default model.

2952. Transport of AspGluTrp, Extracellular
   H+ [extracellular] + Aspartyl-Glutamyl-Tryptophan [extracellular] => H+ [cytosol] + Aspartyl-Glutamyl-Tryptophan [cytosol]
   Genes: SLC15A1 or SLC15A2 Closed in the default model.

2953. Transport of AspHisCys, Extracellular
   H+ [extracellular] + Aspartyl-Histidyl-Cysteine [extracellular] => H+ [cytosol] + Aspartyl-Histidyl-Cysteine [cytosol]
   Genes: SLC15A1 or SLC15A2 Closed in the default model.

2954. Transport of AspHisPro, Extracellular
   H+ [extracellular] + Aspartyl-Histidyl-Proline [extracellular] => H+ [cytosol] + Aspartyl-Histidyl-Proline [cytosol]
   Genes: SLC15A1 or SLC15A2 Closed in the default model.

2955. Transport of AspLysGlu, Extracellular
   H+ [extracellular] + Aspartyl-Lysyl-Glutamate [extracellular] => H+ [cytosol] + Aspartyl-Lysyl-Glutamate [cytosol]
   Genes: SLC15A1 or SLC15A2 Closed in the default model.

2956. Transport of AspLysHis, Extracellular
   H+ [extracellular] + Aspartyl-Lysyl-Histidine [extracellular] => H+ [cytosol] + Aspartyl-Lysyl-Histidine [cytosol]
   Genes: SLC15A1 or SLC15A2 Closed in the default model.

2957. Transport of AspMetAsp, Extracellular
   H+ [extracellular] + Aspartyl-Methionyl-Aspartate [extracellular] => H+ [cytosol] + Aspartyl-Methionyl-Aspartate [cytosol]
   Genes: SLC15A1 or SLC15A2 Closed in the default model.

2958. Transport of AspProLys, Extracellular
   H+ [extracellular] + Aspartyl-Prolyl-Lysine [extracellular] => H+ [cytosol] + Aspartyl-Prolyl-Lysine [cytosol]
   Genes: SLC15A1 or SLC15A2 Closed in the default model.

2959. Transport of AspValAsn, Extracellular
   H+ [extracellular] + Aspartyl-Valyl-Asparagine [extracellular] => H+ [cytosol] + Aspartyl-Valyl-Asparagine [cytosol]
   Genes: SLC15A1 or SLC15A2 Closed in the default model.

2960. Transport of CysAsnMet, Extracellular
   H+ [extracellular] + Cystyl-Asparaginyl-Methionine [extracellular] => H+ [cytosol] + Cystyl-Asparaginyl-Methionine [cytosol]
   Genes: SLC15A1 or SLC15A2 Closed in the default model.

2961. Transport of CysAspPhe, Extracellular
   H+ [extracellular] + Cystyl-Aspartyl-Phenylalanine [extracellular] => H+ [cytosol] + Cystyl-Aspartyl-Phenylalanine [cytosol]
   Genes: SLC15A1 or SLC15A2 Closed in the default model.

2962. Transport of CysCys, Extracellular
   H+ [extracellular] + Cystyl-Cysteine [extracellular] => H+ [cytosol] + Cystyl-Cysteine [cytosol]
   Genes: SLC15A1 or SLC15A2 Closed in the default model.

2963. Transport of CysGlnMet, Extracellular
   H+ [extracellular] + Cystyl-Glutaminyl-Methionine [extracellular] => H+ [cytosol] + Cystyl-Glutaminyl-Methionine [cytosol]
   Genes: SLC15A1 or SLC15A2 Closed in the default model.

2964. Transport of CysGluHis, Extracellular
   H+ [extracellular] + Cystyl-Glutamyl-Histidine [extracellular] => H+ [cytosol] + Cystyl-Glutamyl-Histidine [cytosol]
   Genes: SLC15A1 or SLC15A2 Closed in the default model.

2965. Transport of CysGluTrp, Extracellular
   H+ [extracellular] + Cystyl-Glutamyl-Tryptophan [extracellular] => H+ [cytosol] + Cystyl-Glutamyl-Tryptophan [cytosol]
   Genes: SLC15A1 or SLC15A2 Closed in the default model.

2966. Transport of CysLeuThr, Extracellular
   H+ [extracellular] + Cystyl-Leucyl-Threonine [extracellular] => H+ [cytosol] + Cystyl-Leucyl-Threonine [cytosol]
   Genes: SLC15A1 or SLC15A2 Closed in the default model.

2967. Transport of CysSerMet, Extracellular
   H+ [extracellular] + Cystyl-Seryl-Methionine [extracellular] => H+ [cytosol] + Cystyl-Seryl-Methionine [cytosol]
   Genes: SLC15A1 or SLC15A2 Closed in the default model.

2968. Transport of CystyrAsn, Extracellular
   H+ [extracellular] + Cystyl-Tyrosyl-Asparagine [extracellular] => H+ [cytosol] + Cystyl-Tyrosyl-Asparagine [cytosol]
   Genes: SLC15A1 or SLC15A2 Closed in the default model.

2969. Transport of GlnAsnGln, Extracellular
   H+ [extracellular] + Glutaminyl-Asparaginyl-Glutamine [extracellular] => H+ [cytosol] + Glutaminyl-Asparaginyl-Glutamine [cytosol]
   Genes: SLC15A1 or SLC15A2 Closed in the default model.

2970. Transport of GlnHisHis, Extracellular
   H+ [extracellular] + Glutaminyl-Histidyl-Histidine [extracellular] => H+ [cytosol] + Glutaminyl-Histidyl-Histidine [cytosol]
   Genes: SLC15A1 or SLC15A2 Closed in the default model.

2971. Transport of GlnHisLys, Extracellular
   H+ [extracellular] + Glutaminyl-Histidyl-Lysine [extracellular] => H+ [cytosol] + Glutaminyl-Histidyl-Lysine [cytosol]
   Genes: SLC15A1 or SLC15A2 Closed in the default model.

2972. Transport of GlnLysLys, Extracellular
   H+ [extracellular] + Glutaminyl-Lysyl-Lysine [extracellular] => H+ [cytosol] + Glutaminyl-Lysyl-Lysine [cytosol]
   Genes: SLC15A1 or SLC15A2 Closed in the default model.

2973. Transport of GlnLysTrp, Extracellular
   H+ [extracellular] + Glutaminyl-Lysyl-Tryptophan [extracellular] => H+ [cytosol] + Glutaminyl-Lysyl-Tryptophan [cytosol]
   Genes: SLC15A1 or SLC15A2 Closed in the default model.